Cardiolipin Biosynthesis CL(16:0/18:1(11Z)/18:2(9Z,12Z)/20:4(5Z,8Z,11Z,14Z)) (SMP0098527, PW099550)

Organism: Drosophila melanogaster
Category: Metabolic

Description
Cardiolipin (CL) is an important component of the inner mitochondrial membrane where it constitutes about 20% of the total lipid composition. It is essential for the optimal function of numerous enzymes that are involved in mitochondrial energy metabolism (Wikipedia). Cardiolipin biosynthesis occurs mainly in the mitochondria, but there also exists an alternative synthesis route for CDP-diacylglycerol that takes place in the endoplasmic reticulum. This second route may supplement this pathway. All membrane-localized enzymes are coloured dark green in the image. First, dihydroxyacetone phosphate (or glycerone phosphate) from glycolysis is used by the cytosolic enzyme glycerol-3-phosphate dehydrogenase [NAD(+)] to synthesize sn-glycerol 3-phosphate. Second, the mitochondrial outer membrane enzyme glycerol-3-phosphate acyltransferase esterifies an acyl-group to the sn-1 position of sn-glycerol 3-phosphate to form 1-acyl-sn-glycerol 3-phosphate (lysophosphatidic acid or LPA). Third, the enzyme 1-acyl-sn-glycerol-3-phosphate acyltransferase converts LPA into phosphatidic acid (PA or 1,2-diacyl-sn-glycerol 3-phosphate) by esterifying an acyl-group to the sn-2 position of the glycerol backbone. PA is then transferred to the inner mitochondrial membrane to continue cardiolipin synthesis. Fourth, magnesium-dependent phosphatidate cytidylyltransferase catalyzes the conversion of PA into CDP-diacylglycerol. Fifth, CDP-diacylglycerol--glycerol-3-phosphate 3-phosphatidyltransferase synthesizes phosphatidylglycerophosphate (PGP). Sixth, phosphatidylglycerophosphatase and protein-tyrosine phosphatase dephosphorylates PGP to form phosphatidylglycerol (PG). Last, cardiolipin synthase catalyzes the synthesis of cardiolipin by transferring a phosphatidyl group from a second CDP-diacylglycerol to PG. It requires a divalent metal cation cofactor.

Proteins
Phosphatidate cytidylyltransferase (CdsA-RA, B6IDT4); BcDNA.GH07066 (mino, Q9Y137); 1-acyl-sn-glycerol-3-phosphate acyltransferase (Agpat1, Q9VYJ4); Glycerol-3-phosphate dehydrogenase [NAD(+)], cytoplasmic (Gpdh, Q9VML0); CDP-diacylglycerol--glycerol-3-phosphate 3-phosphatidyltransferase (PL D, Q9VE36); Phosphatidylglycerophosphatase and protein-tyrosine phosphatase 1 (PTPMT1, Q9VCI6); Probable cardiolipin synthase (CMP-forming) (CLS, Q9VBN4)

Metabolites
CDP-DG(16:0/18:1(11Z)); CDP-DG(18:2(9Z,12Z)/20:4(5Z,8Z,11Z,14Z)); CL(16:0/18:1(11Z)/18:2(9Z,12Z)/20:4(5Z,8Z,11Z,14Z)); Coenzyme A; Cytidine monophosphate; Cytidine triphosphate; Dihydroxyacetone phosphate; Glycerol 3-phosphate; Hydrogen Ion; LPA(16:0/0:0); NAD; NADH; PA(16:0/18:1(11Z)); PG(16:0/18:1(11Z)); PGP(16:0/18:1(11Z)); Palmityl-CoA; Phosphate; Pyrophosphate; Water; cis-Vaccenoyl-CoA

Steps
1. NADH + Dihydroxyacetone phosphate + Hydrogen Ion => NAD + Glycerol 3-phosphate; catalyst: Glycerol-3-phosphate dehydrogenase [NAD(+)], cytoplasmic (Gpdh)
2. Palmityl-CoA + Glycerol 3-phosphate => Coenzyme A + LPA(16:0/0:0); catalyst: BcDNA.GH07066 (mino)
3. LPA(16:0/0:0) + cis-Vaccenoyl-CoA => Coenzyme A + PA(16:0/18:1(11Z)); catalyst: 1-acyl-sn-glycerol-3-phosphate acyltransferase (Agpat1)
4. Transport: PA(16:0/18:1(11Z)) [Mitochondrial Outer Membrane] => PA(16:0/18:1(11Z)) [Mitochondrial Inner Membrane]
5. Cytidine triphosphate + PA(16:0/18:1(11Z)) => CDP-DG(16:0/18:1(11Z)) + Pyrophosphate; catalyst: Phosphatidate cytidylyltransferase (CdsA-RA); EC 2.7.7.41
6. CDP-DG(16:0/18:1(11Z)) + Glycerol 3-phosphate => Cytidine monophosphate + PGP(16:0/18:1(11Z)); catalyst: CDP-diacylglycerol--glycerol-3-phosphate 3-phosphatidyltransferase (PL D); EC 2.7.8.5
7. Water + PGP(16:0/18:1(11Z)) => PG(16:0/18:1(11Z)) + Phosphate; catalyst: Phosphatidylglycerophosphatase and protein-tyrosine phosphatase 1 (PTPMT1)
8. CDP-DG(18:2(9Z,12Z)/20:4(5Z,8Z,11Z,14Z)) + PG(16:0/18:1(11Z)) => Cytidine monophosphate + CL(16:0/18:1(11Z)/18:2(9Z,12Z)/20:4(5Z,8Z,11Z,14Z)); catalyst: Probable cardiolipin synthase (CMP-forming) (CLS)

Linked pathways
Glycolysis via Dihydroxyacetone phosphate